One subsystem of Gut microbiome atlas model msp_0325, a genome-scale metabolic model of Ruminococcus sp. UNK.MGS-30 (metagenomic species pangenome msp_0325): 7 reactions.
The model file names no subsystems; reactions are grouped by the subsystem or pathway that their identifiers have in BiGG, VMH, KEGG or MetaCyc, so a group may be only a fragment of its pathway.

1. butyraldehyde:NAD+ oxidoreductase (CoA-acetylating), EC 1.2.1.10, 1.2.1.57
   NAD + CoA + Butanal -> NADH + H+ + Butyryl-CoA  (cytosol)

2. 4-Hydroxybutanoate:NAD+ oxidoreductase, EC 1.1.1.61
   NADH + H+ + 4-Oxobutanoate -> NAD + 4-Hydroxybutanoate  (cytosol)

3. acetyl-CoA: 4-hydroxybutanoate CoA transferase, EC 2.8.3.-
   Acetyl-CoA + 4-Hydroxybutanoate <-> Acetate + 4-Hydroxybutyryl-CoA  (cytosol)

4. 4-hydroxybutyryl-CoA dehydratase, EC 4.2.1.120
   4-Hydroxybutyryl-CoA <-> H2O + 3-Butenoyl-CoA  (cytosol)

5. Vinylacetyl-CoA delta3-delta2-isomerase, EC 5.3.3.3
   3-Butenoyl-CoA <-> Crotonyl-CoA  (cytosol)

6. Acetoin:NAD+ oxidoreductase, EC 1.1.1.5, 1.1.1.4
   NADH + H+ + DTYL -> NAD + ACTN  (cytosol)

7. (S,S)-Butane-2,3-diol:NAD+ oxidoreductase, EC 1.1.1.76
   NADH + H+ + ACTN -> NAD + (S,S)-2,3-Butanediol  (cytosol)

Subsystem: Butanoate metabolism